One subsystem of SRR22360832_bin.9 (ParkinsonLab/Chicken_microbiome), a genome-scale metabolic model of an organism or community that the file does not name: 5 reactions.
The model file names no subsystems; reactions are grouped by the subsystem or pathway that their identifiers have in BiGG, VMH, KEGG or MetaCyc, so a group may be only a fragment of its pathway.

1. Phosphoenolpyruvate:D-erythrose-4-phosphate C-(1-carboxyvinyl)transferase (phosphate hydrolysing, 2-carboxy-2-oxoethyl-forming), EC 2.5.1.54, 4.1.2.15
   H2O + Phosphoenolpyruvate + D-Erythrose4-phosphate -> Phosphate + DAHP  (cytosol)

2. 2-Dehydro-3-deoxy-D-arabino-heptonate 7-phosphate phosphate-lyase (cyclyzing), EC 4.2.3.4, 4.6.1.3
   DAHP -> Phosphate + 5-Dehydroquinate  (cytosol)

3. 3-Dehydroquinate hydro-lyase, EC 4.2.1.10
   5-Dehydroquinate -> H2O + 3-Dehydroshikimate  (cytosol)

4. Shikimate:NADP+ 3-oxidoreductase, EC 1.1.1.25, 1.1.1.282
   NADP + Shikimate <-> H+ + NADPH + 3-Dehydroshikimate  (cytosol)

5. ATP:shikimate 3-phosphotransferase, EC 2.7.1.71
   ATP + Shikimate -> H+ + ADP + 3-phosphoshikimate  (cytosol)

Subsystem: Phenylalanine, tyrosine and tryptophan biosynthesis